Limonene and pinene degradation in Clostridium botulinum (strain Hall / ATCC 3502 / NCTC 13319 / Type A)
Subsystem of Path2Models BMID000000140359, a genome-scale metabolic model of Clostridium botulinum (strain Hall / ATCC 3502 / NCTC 13319 / Type A). It holds 1 reaction and 1 gene.
The model assigns no subsystems; reactions are grouped by the KEGG pathway of their KEGG reaction, so a group may be only a fragment of its pathway. Arrows are two-way because the pipeline did not curate directions.

1. Aldehyde:NAD+ oxidoreductase (MNXR4546_i), EC 1.2.1.3
   H2O + perillyl aldehyde + NAD(+) ⇌ 2 H(+) + NADH(2-) + perillate  (intracellular)
   Genes: CLC_1151